Glycerophospholipid metabolism in Escherichia coli 2735000 (part 2 of 2)
Subsystem of AGORA2 Escherichia coli 2735000, a genome-scale metabolic model of Escherichia coli 2735000, version 2.01. It holds 204 reactions and 71 genes.

103. anteisoheptadecanoyl-CDPdiacylglycerol-serine O-phosphatidyltransferase (PSSAAI17), EC 2.7.8.8
   CDP-1,2-dianteisoheptadecanoylglycerol (14-methyl-hexadecanoyl, anteiso-C17) + L-serine → CMP + H+ + Phosphatidylserine (14-methyl-hexadecanoyl, anteiso-C17)  (cytosol)
   Genes: EC2735000_RS14240

104. anteisoheptadecanoyl-phosphatidylserine decarboxylase (PSDAI17), EC 4.1.1.65
   H+ + Phosphatidylserine (14-methyl-hexadecanoyl, anteiso-C17) → CO2 + Phosphatidylethanolamine (14-methyl-hexadecanoyl, anteiso-C17)  (cytosol)
   Genes: EC2735000_RS23515

105. isotetradecanoyl-glycerol-3-phosphate O-acyltransferase (G3PATI14), EC 2.3.1.15
   Glycerol 3-phosphate + H+ + fa1coa,Iso-C14:0 CoA Isotetradecanoyl-CoA → 1-isotetradecanoyl-sn-glycerol 3-phosphate (12-methyl-tridecanoyl, iso-C14) + CoA  (cytosol)
   Genes: (WP_001272796.1 or EC2735000_RS22785) or (EC2735000_RS06105 and EC2735000_RS17480)

106. isotetradecanoyl-1-acylglycerol-3-phosphate O-acyltransferase (ACOAAGPATI14), EC 2.3.1.51
   1-isotetradecanoyl-sn-glycerol 3-phosphate (12-methyl-tridecanoyl, iso-C14) + fa1coa,Iso-C14:0 CoA Isotetradecanoyl-CoA → CoA + H+ + 1,2-diisotetradecanoyl-sn-glycerol 3-phosphate (12-methyl-tridecanoyl, iso-C14)  (cytosol)
   Genes: WP_000965712.1 or WP_001162829.1 or EC2735000_RS17275

107. isotetradecanoyl-phosphatidate cytidylyltransferase (DASYNI14), EC 2.7.7.41
   CTP + H+ + 1,2-diisotetradecanoyl-sn-glycerol 3-phosphate (12-methyl-tridecanoyl, iso-C14) → CDP-1,2-diisotetradecanoylglycerol (12-methyl-tridecanoyl, iso-C14) + Diphosphate  (cytosol)
   Genes: EC2735000_RS07960 or EC2735000_RS00865 or WP_001639054.1

108. isotetradecanoyl-CDPdiacylglycerolsn-glycerol-3-phosphate 3-phosphatidyltransferase (PGSAI14), EC 2.7.8.5
   CDP-1,2-diisotetradecanoylglycerol (12-methyl-tridecanoyl, iso-C14) + Glycerol 3-phosphate → CMP + H+ + Phosphatidylglycerophosphate (12-methyltridecanoyl, iso-C14)  (cytosol)
   Genes: EC2735000_RS10820 or WP_001160187.1 or EC2735000_RS07955

109. isotetradecanoyl-Phosphatidylglycerophosphate phosphohydrolase (PGPPI14), EC 3.1.3.27
   H2O + Phosphatidylglycerophosphate (12-methyltridecanoyl, iso-C14) → Phosphatidylglycerol (12-methyltridecanoyl, iso-C14) + phosphate  (cytosol)
   Genes: (WP_000154044.1 or EC2735000_RS02035) or (WP_001256538.1 or EC2735000_RS07330)

110. isotetradecanoyl-CDPdiacylglycerol-serine O-phosphatidyltransferase (PSSAI14), EC 2.7.8.8
   CDP-1,2-diisotetradecanoylglycerol (12-methyl-tridecanoyl, iso-C14) + L-serine → CMP + H+ + Phosphatidylserine (12-methyl-tridecanoyl, iso-C14)  (cytosol)
   Genes: EC2735000_RS14240

111. isotetradecanoyl-phosphatidylserine decarboxylase (PSDI14), EC 4.1.1.65
   H+ + Phosphatidylserine (12-methyl-tridecanoyl, iso-C14) → CO2 + Phosphatidylethanolamine (12-methyl-tridecanoyl, iso-C14)  (cytosol)
   Genes: EC2735000_RS23515

112. isopentadecanoyl-glycerol-3-phosphate O-acyltransferase (G3PATI15), EC 2.3.1.15
   Glycerol 3-phosphate + H+ + fa3coa,Iso-C15:0 CoA Isopentadecanoyl-CoA → 1-isopentadecanoyl-sn-glycerol 3-phosphate (13-methyl-tetradecanoyl, iso-C15) + CoA  (cytosol)
   Genes: (EC2735000_RS22785 or WP_001272796.1) or (EC2735000_RS17480 and EC2735000_RS06105)

113. isopentadecanoyl-1-acylglycerol-3-phosphate O-acyltransferase (ACOAAGPATI15), EC 2.3.1.51
   1-isopentadecanoyl-sn-glycerol 3-phosphate (13-methyl-tetradecanoyl, iso-C15) + fa3coa,Iso-C15:0 CoA Isopentadecanoyl-CoA → CoA + H+ + 1,2-diisopentadecanoyl-sn-glycerol 3-phosphate (13-methyl-tetradecanoyl, iso-C15)  (cytosol)
   Genes: WP_000965712.1 or WP_001162829.1 or EC2735000_RS17275

114. isopentadecanoyl-phosphatidate cytidylyltransferase (DASYNI15), EC 2.7.7.41
   CTP + H+ + 1,2-diisopentadecanoyl-sn-glycerol 3-phosphate (13-methyl-tetradecanoyl, iso-C15) → CDP-1,2-diisopentadecanoylglycerol (13-methyl-tetradecanoyl, iso-C15) + Diphosphate  (cytosol)
   Genes: EC2735000_RS00865 or WP_001639054.1 or EC2735000_RS07960

115. isopentadecanoyl-CDPdiacylglycerolsn-glycerol-3-phosphate 3-phosphatidyltransferase (PGSAI15), EC 2.7.8.5
   CDP-1,2-diisopentadecanoylglycerol (13-methyl-tetradecanoyl, iso-C15) + Glycerol 3-phosphate → CMP + H+ + Phosphatidylglycerophosphate (13-methyltetradecanoyl, iso-C15)  (cytosol)
   Genes: EC2735000_RS10820 or EC2735000_RS07955 or WP_001160187.1

116. isopentadecanoyl-Phosphatidylglycerophosphate phosphohydrolase (PGPPI15), EC 3.1.3.27
   H2O + Phosphatidylglycerophosphate (13-methyltetradecanoyl, iso-C15) → Phosphatidylglycerol (13-methyltetradecanoyl, iso-C15) + phosphate  (cytosol)
   Genes: (EC2735000_RS02035 or WP_000154044.1) or (WP_001256538.1 or EC2735000_RS07330)

117. isopentadecanoyl-CDPdiacylglycerol-serine O-phosphatidyltransferase (PSSAI15), EC 2.7.8.8
   CDP-1,2-diisopentadecanoylglycerol (13-methyl-tetradecanoyl, iso-C15) + L-serine → CMP + H+ + Phosphatidylserine (13-methyl-tetradecanoyl, iso-C15)  (cytosol)
   Genes: EC2735000_RS14240

118. isopentadecanoyl-phosphatidylserine decarboxylase (PSDI15), EC 4.1.1.65
   H+ + Phosphatidylserine (13-methyl-tetradecanoyl, iso-C15) → CO2 + Phosphatidylethanolamine (13-methyl-tetradecanoyl, iso-C15)  (cytosol)
   Genes: EC2735000_RS23515

119. isohexadecanoyl-glycerol-3-phosphate O-acyltransferase (G3PATI16), EC 2.3.1.15
   Glycerol 3-phosphate + H+ + fa6coa,Iso-C16:0 CoA Isohexadecanoyl-CoA → 1-isohexadecanoyl-sn-glycerol 3-phosphate (14-methyl-pentadecanoyl, iso-C16) + CoA  (cytosol)
   Genes: (EC2735000_RS22785 or WP_001272796.1) or (EC2735000_RS17480 and EC2735000_RS06105)

120. isohexadecanoyl-1-acylglycerol-3-phosphate O-acyltransferase (ACOAAGPATI16), EC 2.3.1.51
   1-isohexadecanoyl-sn-glycerol 3-phosphate (14-methyl-pentadecanoyl, iso-C16) + fa6coa,Iso-C16:0 CoA Isohexadecanoyl-CoA → CoA + H+ + 1,2-diisohexadecanoyl-sn-glycerol 3-phosphate (14-methyl-pentadecanoyl, iso-C16)  (cytosol)
   Genes: EC2735000_RS17275 or WP_001162829.1 or WP_000965712.1

121. isohexadecanoyl-phosphatidate cytidylyltransferase (DASYNI16), EC 2.7.7.41
   CTP + H+ + 1,2-diisohexadecanoyl-sn-glycerol 3-phosphate (14-methyl-pentadecanoyl, iso-C16) → CDP-1,2-diisohexadecanoylglycerol (14-methyl-pentadecanoyl, iso-C16) + Diphosphate  (cytosol)
   Genes: EC2735000_RS07960 or WP_001639054.1 or EC2735000_RS00865

122. isohexadecanoyl-CDPdiacylglycerolsn-glycerol-3-phosphate 3-phosphatidyltransferase (PGSAI16), EC 2.7.8.5
   CDP-1,2-diisohexadecanoylglycerol (14-methyl-pentadecanoyl, iso-C16) + Glycerol 3-phosphate → CMP + H+ + Phosphatidylglycerophosphate (14-methylpentadecanoyl, iso-C16)  (cytosol)
   Genes: EC2735000_RS10820 or WP_001160187.1 or EC2735000_RS07955

123. isohexadecanoyl-Phosphatidylglycerophosphate phosphohydrolase (PGPPI16), EC 3.1.3.27
   H2O + Phosphatidylglycerophosphate (14-methylpentadecanoyl, iso-C16) → Phosphatidylglycerol (14-methylpentadecanoyl, iso-C16) + phosphate  (cytosol)
   Genes: (WP_000154044.1 or EC2735000_RS02035) or (WP_001256538.1 or EC2735000_RS07330)

124. isohexadecanoyl-CDPdiacylglycerol-serine O-phosphatidyltransferase (PSSAI16), EC 2.7.8.8
   CDP-1,2-diisohexadecanoylglycerol (14-methyl-pentadecanoyl, iso-C16) + L-serine → CMP + H+ + Phosphatidylserine (14-methyl-pentadecanoyl, iso-C16)  (cytosol)
   Genes: EC2735000_RS14240

125. isohexadecanoyl-phosphatidylserine decarboxylase (PSDI16), EC 4.1.1.65
   H+ + Phosphatidylserine (14-methyl-pentadecanoyl, iso-C16) → CO2 + Phosphatidylethanolamine (14-methyl-pentadecanoyl, iso-C16)  (cytosol)
   Genes: EC2735000_RS23515

126. isoheptadecanoyl-glycerol-3-phosphate O-acyltransferase (G3PATI17), EC 2.3.1.15
   Glycerol 3-phosphate + fa11coa, Iso-C17:0 CoA Isoheptadecanoyl-CoA → 1-isoheptadecanoyl-sn-glycerol 3-phosphate (15-methyl-hexadecanoyl, iso-C17) + CoA  (cytosol)
   Genes: (WP_001272796.1 or EC2735000_RS22785) or (EC2735000_RS06105 and EC2735000_RS17480)

127. isoheptadecanoyl-1-acylglycerol-3-phosphate O-acyltransferase (ACOAAGPATI17), EC 2.3.1.51
   1-isoheptadecanoyl-sn-glycerol 3-phosphate (15-methyl-hexadecanoyl, iso-C17) + fa11coa, Iso-C17:0 CoA Isoheptadecanoyl-CoA → CoA + 1,2-diisoheptadecanoyl-sn-glycerol 3-phosphate (15-methyl-hexadecanoyl, iso-C17)  (cytosol)
   Genes: WP_000965712.1 or EC2735000_RS17275 or WP_001162829.1

128. isoheptadecanoyl-phosphatidate cytidylyltransferase (DASYNI17), EC 2.7.7.41
   CTP + H+ + 1,2-diisoheptadecanoyl-sn-glycerol 3-phosphate (15-methyl-hexadecanoyl, iso-C17) → CDP-1,2-diisoheptadecanoylglycerol (15-methyl-hexadecanoyl, iso-C17) + Diphosphate  (cytosol)
   Genes: EC2735000_RS07960 or WP_001639054.1 or EC2735000_RS00865

129. isoheptadecanoyl-CDPdiacylglycerolsn-glycerol-3-phosphate 3-phosphatidyltransferase (PGSAI17), EC 2.7.8.5
   CDP-1,2-diisoheptadecanoylglycerol (15-methyl-hexadecanoyl, iso-C17) + Glycerol 3-phosphate → CMP + H+ + Phosphatidylglycerophosphate (15-methyl-hexadecanoyl, iso-C17)  (cytosol)
   Genes: EC2735000_RS10820 or EC2735000_RS07955 or WP_001160187.1

130. isoheptadecanoyl-Phosphatidylglycerophosphate phosphohydrolase (PGPPI17), EC 3.1.3.27
   H2O + Phosphatidylglycerophosphate (15-methyl-hexadecanoyl, iso-C17) → Phosphatidylglycerol (15-methyl-hexadecanoyl, iso-C17) + phosphate  (cytosol)
   Genes: (EC2735000_RS02035 or WP_000154044.1) or (WP_001256538.1 or EC2735000_RS07330)

131. isoheptadecanoyl-CDPdiacylglycerol-serine O-phosphatidyltransferase (PSSAI17), EC 2.7.8.8
   CDP-1,2-diisoheptadecanoylglycerol (15-methyl-hexadecanoyl, iso-C17) + L-serine → CMP + H+ + Phosphatidylserine (15-methyl-hexadecanoyl, iso-C17)  (cytosol)
   Genes: EC2735000_RS14240

132. isoheptadecanoyl-phosphatidylserine decarboxylase (PSDI17), EC 4.1.1.65
   H+ + Phosphatidylserine (15-methyl-hexadecanoyl, iso-C17) → CO2 + Phosphatidylethanolamine (15-methyl-hexadecanoyl, iso-C17)  (cytosol)
   Genes: EC2735000_RS23515

133. Glycerol-3-Phosphate Dehydrogenase (NAD) (G3PD1), EC 1.1.1.94
   Glycerol 3-phosphate + NAD+ ⇌ Dihydroxyacetone phosphate + H+ + NADH  (cytosol)
   Genes: EC2735000_RS20345 or EC2735000_RS20345

134. Alkaline Phosphatase (ALKP), EC 3.1.3.1
   Dihydroxyacetone phosphate + H2O → glycerone + phosphate  (cytosol)
   Genes: (WP_001765697.1 or EC2735000_RS01855) or WP_000114234.1

135. Acyl-CoA:glycerone-phosphate O-acyltransferase (GPOAT)
   Acyl coenzyme A + Dihydroxyacetone phosphate ⇌ 1-acylglycerone 3-phosphate(2-) + CoA + H+  (cytosol)
   Genes: EC2735000_RS22610 or WP_001122789.1

136. glycerol-3-phosphate dehydrogenase (NADP) (G3PD2), EC 1.1.1.94
   Glycerol 3-phosphate + NADP+ → Dihydroxyacetone phosphate + H+ + NADPH  (cytosol)
   Genes: EC2735000_RS20345 or EC2735000_RS20345

137. glycerol-3-phosphate dehydrogenase (ubiquinone-8) (G3PD5), EC 1.1.99.5
   Glycerol 3-phosphate + Ubiquinone-8 → Dihydroxyacetone phosphate + Ubiquinol-8  (cytosol)
   Genes: WP_000448140.1

138. glycerol-3-phosphate dehydrogenase (menaquinone-8) (G3PD6), EC 1.1.99.5
   Glycerol 3-phosphate + Menaquinone 8 → Dihydroxyacetone phosphate + Menaquinol 8  (cytosol)
   Genes: EC2735000_RS19260 or ((EC2735000_RS12495 or WP_001209921.1) and (WP_000857230.1 or EC2735000_RS12490))

139. glycerol-3-phosphate dehydrogenase (demethylmenaquinone-8) (G3PD7), EC 1.1.99.5
   2-Demethylmenaquinone 8 + Glycerol 3-phosphate → 2-Demethylmenaquinol 8 + Dihydroxyacetone phosphate  (cytosol)
   Genes: EC2735000_RS19260 or ((EC2735000_RS12490 or WP_000857230.1) and (EC2735000_RS12495 or WP_001209921.1))

140. glycerol 3 phosphate dehydrogenase FAD irreversible (G3PD8i)
   FAD + Glycerol 3-phosphate → Dihydroxyacetone phosphate + FADH2  (cytosol)
   Genes: (WP_001209921.1 or EC2735000_RS12495) or EC2735000_RS19260 or (WP_000857230.1 or EC2735000_RS12490) or WP_000448140.1

141. Phosphatidylserine syntase (n-C14:0) (PSSA140), EC 2.7.8.8
   CDP-1,2-ditetradecanoylglycerol + L-serine → CMP + H+ + phosphatidylserine (ditetradecanoyl, n-C14:0)  (cytosol)
   Genes: EC2735000_RS14240

142. Phosphatidylserine decarboxylase (n-C14:0) (PSD140), EC 4.1.1.65
   H+ + phosphatidylserine (ditetradecanoyl, n-C14:0) → CO2 + phosphatidylethanolamine (ditetradecanoyl, n-C14:0)  (cytosol)
   Genes: EC2735000_RS23515

143. N-Acyl-L-amino-acid amidohydrolase (ALAAH)
   N-Acyl-L-amino acid + H2O ⇌ R total + H+ + L-2-Amino acid  (cytosol)
   Genes: WP_001277801.1

144. 6-carboxyhexanoate-CoA ligase (CHCOAL), EC 6.2.1.14
   ATP + CoA + Pimelate → AMP + Pimeloyl-CoA + Diphosphate  (cytosol)

145. diacylglycerol kinase (n-C12:0) (DAGK120), EC 2.7.1.107
   1,2-Diacyl-sn-glycerol (didodecanoyl, n-C12:0) + ATP → ADP + H+ + 1,2-didodecanoyl-sn-glycerol 3-phosphate  (cytosol)
   Genes: EC2735000_RS22790 or WP_000002907.1

146. diacylglycerol kinase (n-C14:0) (DAGK140), EC 2.7.1.107
   1,2-Diacyl-sn-glycerol (ditetradecanoyl, n-C14:0) + ATP → ADP + H+ + 1,2-ditetradecanoyl-sn-glycerol 3-phosphate  (cytosol)
   Genes: EC2735000_RS22790 or WP_000002907.1

147. diacylglycerol kinase (n-C14:1) (DAGK141), EC 2.7.1.107
   1,2-Diacyl-sn-glycerol (ditetradec-7-enoyl, n-C14:1) + ATP → ADP + H+ + 1,2-ditetradec-7-enoyl-sn-glycerol 3-phosphate  (cytosol)
   Genes: EC2735000_RS22790 or WP_000002907.1

148. diacylglycerol kinase (n-C16:0) (DAGK160), EC 2.7.1.107
   1,2-Diacyl-sn-glycerol (dihexadecanoyl, n-C16:0) + ATP → ADP + H+ + 1,2-dihexadecanoyl-sn-glycerol 3-phosphate  (cytosol)
   Genes: EC2735000_RS22790 or WP_000002907.1

149. diacylglycerol kinase (n-C16:1) (DAGK161), EC 2.7.1.107
   1,2-Diacyl-sn-glycerol (dihexadec-9-enoyl, n-C16:1) + ATP → ADP + H+ + 1,2-dihexadec-9-enoyl-sn-glycerol 3-phosphate  (cytosol)
   Genes: EC2735000_RS22790 or WP_000002907.1

150. diacylglycerol kinase (n-C18:0) (DAGK180), EC 2.7.1.107
   1,2-Diacyl-sn-glycerol (dioctadecanoyl, n-C18:0) + ATP → ADP + H+ + 1,2-dioctadecanoyl-sn-glycerol 3-phosphate  (cytosol)
   Genes: EC2735000_RS22790 or WP_000002907.1

151. diacylglycerol kinase (n-C18:1) (DAGK181), EC 2.7.1.107
   1,2-Diacyl-sn-glycerol (dioctadec-11-enoyl, n-C18:1) + ATP → ADP + H+ + 1,2-dioctadec-11-enoyl-sn-glycerol 3-phosphate  (cytosol)
   Genes: EC2735000_RS22790 or WP_000002907.1

152. Ethanolamine-Phosphate Cytidylyltransferase (EPCTX), EC 2.7.7.14
   (2-Aminoethyl)phosphonate + CTP + H+ → CMP-2-aminoethylphosphonate + Diphosphate  (cytosol)
   Genes: EC2735000_RS03135

153. Glycerophosphodiester Phosphodiesterase (Glycerophosphocholine) (GPDDA1), EC 3.1.4.2, 3.1.4.46
   sn-Glycero-3-phosphocholine + H2O → Choline + Glycerol 3-phosphate + H+  (cytosol)
   Genes: (WP_000779084.1 or EC2735000_RS19375 or WP_000073590.1) or EC2735000_RS12480

154. Choline dehydrogenase (NADP) (CHOLDH)
   Choline + NADP+ ⇌ betaine aldehyde + H+ + NADPH  (cytosol)
   Genes: EC2735000_RS08330 or EC2735000_RS24060 or EC2735000_RS01590 or WP_001349988.1 or EC2735000_RS07125 or WP_000737340.1 or EC2735000_RS20215

155. Phosphatidylcholine:Sterol O-Acyltransferase (HMR_0634), EC 2.3.1.43
   cholesterol + Phosphatidylcholine → lysophosphatidylcholine + cholesterol ester  (cytosol)
   Genes: WP_000118864.1 or EC2735000_RS03885

156. Lysolecithin 2,3-acylmutase (LPCHOL23AM)
   2-Acyl-Sn-Glycero-3-Phosphocholine ⇌ lysophosphatidylcholine  (cytosol)
   Genes: WP_001430967.1 or EC2735000_RS18210

157. anteisoheptadecanoyl-Diacylglycerol kinase (IAHDGK), EC 2.7.1.107
   1,2-Dianteisoheptadecanoyl-sn-glycerol + ATP → ADP + H+ + 1,2-dianteisoheptadecanoyl-sn-glycerol 3-phosphate (14-methyl-hexadecanoyl, anteiso-C17)  (cytosol)
   Genes: WP_000002907.1 or EC2735000_RS22790

158. anteisopentadecanoyl-Diacylglycerol kinase (IAPDGK), EC 2.7.1.107
   1,2-Dianteisopentadecanoyl-sn-glycerol + ATP → ADP + H+ + 1,2-dianteisopentadecanoyl-sn-glycerol 3-phosphate (12-methyl-tetradecanoyl, anteiso-C15)  (cytosol)
   Genes: WP_000002907.1 or EC2735000_RS22790

159. isoheptadecanoyl-Diacylglycerol kinase (IHDGK), EC 2.7.1.107
   1,2-Diisoheptadecanoyl-sn-glycerol + ATP → ADP + H+ + 1,2-diisoheptadecanoyl-sn-glycerol 3-phosphate (15-methyl-hexadecanoyl, iso-C17)  (cytosol)
   Genes: EC2735000_RS22790 or WP_000002907.1

160. isohexadecanoyl-Diacylglycerol kinase (IHXDGK), EC 2.7.1.107
   1,2-Diisohexadecanoyl-sn-glycerol + ATP → ADP + H+ + 1,2-diisohexadecanoyl-sn-glycerol 3-phosphate (14-methyl-pentadecanoyl, iso-C16)  (cytosol)
   Genes: EC2735000_RS22790 or WP_000002907.1

161. isopentadecanoyl-Diacylglycerol kinase (IPDGK), EC 2.7.1.107
   1,2-Diisopentadecanoyl-sn-glycerol + ATP → ADP + H+ + 1,2-diisopentadecanoyl-sn-glycerol 3-phosphate (13-methyl-tetradecanoyl, iso-C15)  (cytosol)
   Genes: WP_000002907.1 or EC2735000_RS22790

162. isotetradecanoyl-Diacylglycerol kinase (ITDGK), EC 2.7.1.107
   1,2-Diisotetradecanoyl-sn-glycerol + ATP → ADP + H+ + 1,2-diisotetradecanoyl-sn-glycerol 3-phosphate (12-methyl-tridecanoyl, iso-C14)  (cytosol)
   Genes: EC2735000_RS22790 or WP_000002907.1

163. Lysophospholipase L1 (2-acylglycerophosphoethanolamine, n-C12:0) (LPLIPAL1E120), EC 3.1.1.5
   1-Acyl-sn-glycero-3-phosphoethanolamine (n-C12:0) + H2O → laurate + sn-Glycero-3-phosphoethanolamine + H+  (cytosol)
   Genes: EC2735000_RS21465

164. Glycerophosphodiester phosphodiesterase (Glycerophosphoethanolamine) (GPDDA2), EC 3.1.4.46
   sn-Glycero-3-phosphoethanolamine + H2O → Ethanolamine + Glycerol 3-phosphate + H+  (cytosol)
   Genes: (WP_000073590.1 or EC2735000_RS19375 or WP_000779084.1) or EC2735000_RS12480

165. Lysophospholipase L1 (2-acylglycerophosphoethanolamine, n-C14:0) (LPLIPAL1E140), EC 3.1.1.5
   1-Acyl-sn-glycero-3-phosphoethanolamine (n-C14:0) + H2O → sn-Glycero-3-phosphoethanolamine + H+ + tetradecanoate (n-C14:0)  (cytosol)
   Genes: EC2735000_RS21465

166. Lysophospholipase L1 (2-acylglycerophosphoethanolamine, n-C14:1) (LPLIPAL1E141), EC 3.1.1.5
   1-Acyl-sn-glycero-3-phosphoethanolamine (n-C14:1) + H2O → sn-Glycero-3-phosphoethanolamine + H+ + tetradecenoate (n-C14:1)  (cytosol)
   Genes: EC2735000_RS21465

167. Lysophospholipase L1 (2-acylglycerophosphoethanolamine, n-C16:0) (LPLIPAL1E160), EC 3.1.1.5
   1-Acyl-sn-glycero-3-phosphoethanolamine (n-C16:0) + H2O → sn-Glycero-3-phosphoethanolamine + H+ + Hexadecanoate (n-C16:0)  (cytosol)
   Genes: EC2735000_RS21465

168. Lysophospholipase L1 (2-acylglycerophosphoethanolamine, n-C16:1) (LPLIPAL1E161), EC 3.1.1.5
   1-Acyl-sn-glycero-3-phosphoethanolamine (n-C16:1) + H2O → sn-Glycero-3-phosphoethanolamine + H+ + Hexadecenoate (n-C16:1)  (cytosol)
   Genes: EC2735000_RS21465

169. Lysophospholipase L1 (2-acylglycerophosphoethanolamine, n-C18:0) (LPLIPAL1E180), EC 3.1.1.5
   1-Acyl-sn-glycero-3-phosphoethanolamine (n-C18:0) + H2O → sn-Glycero-3-phosphoethanolamine + H+ + octadecanoate (n-C18:0)  (cytosol)
   Genes: EC2735000_RS21465

170. Lysophospholipase L1 (2-acylglycerophosphoethanolamine, n-C18:1) (LPLIPAL1E181), EC 3.1.1.5
   1-Acyl-sn-glycero-3-phosphoethanolamine (n-C18:1) + H2O → sn-Glycero-3-phosphoethanolamine + H+ + octadecenoate (n-C18:1)  (cytosol)
   Genes: EC2735000_RS21465

171. Lysophospholipase L1 (2-acylglycerophosphoglycerol, n-C12:0) (LPLIPAL1G120), EC 3.1.1.5
   1-Acyl-sn-glycero-3-phosphoglycerol (n-C12:0) + H2O → laurate + Glycerophosphoglycerol + H+  (cytosol)
   Genes: EC2735000_RS21465

172. Glycerophosphodiester phosphodiesterase (Glycerophosphoglycerol) (GPDDA4), EC 3.1.4.46
   Glycerophosphoglycerol + H2O → Glycerol 3-phosphate + Glycerol + H+  (cytosol)
   Genes: (WP_000779084.1 or EC2735000_RS19375 or WP_000073590.1) or EC2735000_RS12480

173. Lysophospholipase L1 (2-acylglycerophosphoglycerol, n-C14:0) (LPLIPAL1G140), EC 3.1.1.5
   1-Acyl-sn-glycero-3-phosphoglycerol (n-C14:0) + H2O → Glycerophosphoglycerol + H+ + tetradecanoate (n-C14:0)  (cytosol)
   Genes: EC2735000_RS21465

174. Lysophospholipase L1 (2-acylglycerophosphoglycerol, n-C14:1) (LPLIPAL1G141), EC 3.1.1.5
   1-Acyl-sn-glycero-3-phosphoglycerol (n-C14:1) + H2O → Glycerophosphoglycerol + H+ + tetradecenoate (n-C14:1)  (cytosol)
   Genes: EC2735000_RS21465

175. Lysophospholipase L1 (2-acylglycerophosphoglycerol, n-C16:0) (LPLIPAL1G160), EC 3.1.1.5
   1-Acyl-sn-glycero-3-phosphoglycerol (n-C16:0) + H2O → Glycerophosphoglycerol + H+ + Hexadecanoate (n-C16:0)  (cytosol)
   Genes: EC2735000_RS21465

176. Lysophospholipase L1 (2-acylglycerophosphoglycerol, n-C16:1) (LPLIPAL1G161), EC 3.1.1.5
   1-Acyl-sn-glycero-3-phosphoglycerol (n-C16:1) + H2O → Glycerophosphoglycerol + H+ + Hexadecenoate (n-C16:1)  (cytosol)
   Genes: EC2735000_RS21465

177. Lysophospholipase L1 (2-acylglycerophosphoglycerol, n-C18:0) (LPLIPAL1G180), EC 3.1.1.5
   1-Acyl-sn-glycero-3-phosphoglycerol (n-C18:0) + H2O → Glycerophosphoglycerol + H+ + octadecanoate (n-C18:0)  (cytosol)
   Genes: EC2735000_RS21465

178. Lysophospholipase L1 (2-acylglycerophosphoglycerol, n-C18:1) (LPLIPAL1G181), EC 3.1.1.5
   1-Acyl-sn-glycero-3-phosphoglycerol (n-C18:1) + H2O → Glycerophosphoglycerol + H+ + octadecenoate (n-C18:1)  (cytosol)
   Genes: EC2735000_RS21465

179. Lysophospholipase L2 (2-acylglycerophosphotidate, n-C12:0) (LPLIPAL2A120), EC 3.1.1.5
   2-dodecanoyl-sn-glycerol 3-phosphate + H2O → laurate + Glycerol 3-phosphate + 2 H+  (cytosol)
   Genes: EC2735000_RS21465

180. Lysophospholipase L2 (2-acylglycerophosphotidate, n-C14:0) (LPLIPAL2A140), EC 3.1.1.5
   2-tetradecanoyl-sn-glycerol 3-phosphate + H2O → Glycerol 3-phosphate + 2 H+ + tetradecanoate (n-C14:0)  (cytosol)
   Genes: EC2735000_RS21465

181. Lysophospholipase L2 (2-acylglycerophosphotidate, n-C14:1) (LPLIPAL2A141), EC 3.1.1.5
   2-tetradec-7-enoyl-sn-glycerol 3-phosphate + H2O → Glycerol 3-phosphate + 2 H+ + tetradecenoate (n-C14:1)  (cytosol)
   Genes: EC2735000_RS21465

182. Lysophospholipase L2 (2-acylglycerophosphotidate, n-C16:0) (LPLIPAL2A160), EC 3.1.1.5
   2-hexadecanoyl-sn-glycerol 3-phosphate + H2O → Glycerol 3-phosphate + 2 H+ + Hexadecanoate (n-C16:0)  (cytosol)
   Genes: EC2735000_RS21465

183. Lysophospholipase L2 (2-acylglycerophosphotidate, n-C16:1) (LPLIPAL2A161), EC 3.1.1.5
   2-hexadec-9-enoyl-sn-glycerol 3-phosphate + H2O → Glycerol 3-phosphate + 2 H+ + Hexadecenoate (n-C16:1)  (cytosol)
   Genes: EC2735000_RS21465

184. Lysophospholipase L2 (2-acylglycerophosphotidate, n-C18:0) (LPLIPAL2A180), EC 3.1.1.5
   2-octadecanoyl-sn-glycerol 3-phosphate + H2O → Glycerol 3-phosphate + 2 H+ + octadecanoate (n-C18:0)  (cytosol)
   Genes: EC2735000_RS21465

185. Lysophospholipase L2 (2-acylglycerophosphotidate, n-C18:1) (LPLIPAL2A181), EC 3.1.1.5
   2-octadec-11-enoyl-sn-glycerol 3-phosphate + H2O → Glycerol 3-phosphate + 2 H+ + octadecenoate (n-C18:1)  (cytosol)
   Genes: EC2735000_RS21465

186. Lysophospholipase L2 (2-acylglycerophosphoethanolamine, n-C12:0) (LPLIPAL2E120), EC 3.1.1.5
   2-Acyl-sn-glycero-3-phosphoethanolamine (n-C12:0) + H2O → laurate + sn-Glycero-3-phosphoethanolamine + H+  (cytosol)
   Genes: EC2735000_RS21465

187. Lysophospholipase L2 (2-acylglycerophosphoethanolamine, n-C14:0) (LPLIPAL2E140), EC 3.1.1.5
   2-Acyl-sn-glycero-3-phosphoethanolamine (n-C14:0) + H2O → sn-Glycero-3-phosphoethanolamine + H+ + tetradecanoate (n-C14:0)  (cytosol)
   Genes: EC2735000_RS21465

188. Lysophospholipase L2 (2-acylglycerophosphoethanolamine, n-C14:1) (LPLIPAL2E141), EC 3.1.1.5
   2-Acyl-sn-glycero-3-phosphoethanolamine (n-C14:1) + H2O → sn-Glycero-3-phosphoethanolamine + H+ + tetradecenoate (n-C14:1)  (cytosol)
   Genes: EC2735000_RS21465

189. Lysophospholipase L2 (2-acylglycerophosphoethanolamine, n-C16:0) (LPLIPAL2E160), EC 3.1.1.5
   2-Acyl-sn-glycero-3-phosphoethanolamine (n-C16:0) + H2O → sn-Glycero-3-phosphoethanolamine + H+ + Hexadecanoate (n-C16:0)  (cytosol)
   Genes: EC2735000_RS21465

190. Lysophospholipase L2 (2-acylglycerophosphoethanolamine, n-C16:1) (LPLIPAL2E161), EC 3.1.1.5
   2-Acyl-sn-glycero-3-phosphoethanolamine (n-C16:1) + H2O → sn-Glycero-3-phosphoethanolamine + H+ + Hexadecenoate (n-C16:1)  (cytosol)
   Genes: EC2735000_RS21465

191. Lysophospholipase L2 (2-acylglycerophosphoethanolamine, n-C18:0) (LPLIPAL2E180), EC 3.1.1.5
   2-Acyl-sn-glycero-3-phosphoethanolamine (n-C18:0) + H2O → sn-Glycero-3-phosphoethanolamine + H+ + octadecanoate (n-C18:0)  (cytosol)
   Genes: EC2735000_RS21465

192. Lysophospholipase L2 (2-acylglycerophosphoethanolamine, n-C18:1) (LPLIPAL2E181), EC 3.1.1.5
   2-Acyl-sn-glycero-3-phosphoethanolamine (n-C18:1) + H2O → sn-Glycero-3-phosphoethanolamine + H+ + octadecenoate (n-C18:1)  (cytosol)
   Genes: EC2735000_RS21465

193. Lysophospholipase L2 (2-acylglycerophosphoglycerol, n-C12:0) (LPLIPAL2G120), EC 3.1.1.5
   2-Acyl-sn-glycero-3-phosphoglycerol (n-C12:0) + H2O → laurate + Glycerophosphoglycerol + H+  (cytosol)
   Genes: EC2735000_RS21465

194. Lysophospholipase L2 (2-acylglycerophosphoglycerol, n-C14:0) (LPLIPAL2G140), EC 3.1.1.5
   2-Acyl-sn-glycero-3-phosphoglycerol (n-C14:0) + H2O → Glycerophosphoglycerol + H+ + tetradecanoate (n-C14:0)  (cytosol)
   Genes: EC2735000_RS21465

195. Lysophospholipase L2 (2-acylglycerophosphoglycerol, n-C14:1) (LPLIPAL2G141), EC 3.1.1.5
   2-Acyl-sn-glycero-3-phosphoglycerol (n-C14:1) + H2O → Glycerophosphoglycerol + H+ + tetradecenoate (n-C14:1)  (cytosol)
   Genes: EC2735000_RS21465

196. Lysophospholipase L2 (2-acylglycerophosphoglycerol, n-C16:0) (LPLIPAL2G160), EC 3.1.1.5
   2-Acyl-sn-glycero-3-phosphoglycerol (n-C16:0) + H2O → Glycerophosphoglycerol + H+ + Hexadecanoate (n-C16:0)  (cytosol)
   Genes: EC2735000_RS21465

197. Lysophospholipase L2 (2-acylglycerophosphoglycerol, n-C16:1) (LPLIPAL2G161), EC 3.1.1.5
   2-Acyl-sn-glycero-3-phosphoglycerol (n-C16:1) + H2O → Glycerophosphoglycerol + H+ + Hexadecenoate (n-C16:1)  (cytosol)
   Genes: EC2735000_RS21465

198. Lysophospholipase L2 (2-acylglycerophosphoglycerol, n-C18:0) (LPLIPAL2G180), EC 3.1.1.5
   2-Acyl-sn-glycero-3-phosphoglycerol (n-C18:0) + H2O → Glycerophosphoglycerol + H+ + octadecanoate (n-C18:0)  (cytosol)
   Genes: EC2735000_RS21465

199. Lysophospholipase L2 (2-acylglycerophosphoglycerol, n-C18:1) (LPLIPAL2G181), EC 3.1.1.5
   2-Acyl-sn-glycero-3-phosphoglycerol (n-C18:1) + H2O → Glycerophosphoglycerol + H+ + octadecenoate (n-C18:1)  (cytosol)
   Genes: EC2735000_RS21465

200. Serine-phosphoethanolamine ethanolaminephosphohydrolase (SERPEAPH)
   H2O + Serine phosphoethanolamine ⇌ O-phosphonatoethanaminium(1-) + H+ + L-serine  (cytosol)
   Genes: EC2735000_RS17335

201. Phosphoethanolamine Cytidyltransferase (PETHCT), EC 2.7.7.14
   CTP + O-phosphonatoethanaminium(1-) + H+ → CDP-ethanolamine(1-) + Diphosphate  (cytosol)
   Genes: EC2735000_RS03135

202. Alkyl Acylglycerol Phosphoethanolamine Transferase (AGLPET)
   1-alkyl 2-acylglycerol + CDP-ethanolamine(1-) + H+ → 1-alkyl 2-acylglycerol 3-phosphoethanolamine + CMP + H2O  (cytosol)
   Genes: WP_000964131.1 or EC2735000_RS00430

203. S-Adenosyl-L-Methionine:Ethanolamine-Phosphate N-Methyltransferase (r0480), EC 2.1.1.103
   S-Adenosyl-L-methionine + O-phosphonatoethanaminium(1-) ⇌ N-methylethanolaminium phosphate(1-) + S-Adenosyl-L-homocysteine + H+  (cytosol)
   Genes: WP_001713699.1

204. CTP:N-methylethanolamine-phosphate cytidylyltransferase (MEAPCT)
   N-methylethanolaminium phosphate(1-) + CTP + H+ ⇌ CDP-N-methylethanolamine + Diphosphate  (cytosol)
   Genes: EC2735000_RS14910 or WP_000246138.1